AGORA 1.03 Lactobacillus crispatus 125-2-CHN: Starch and sucrose metabolism
Organism: Lactobacillus crispatus 125-2-CHN
18 reactions and 10 genes.

1. 1,4-beta-D-Glucan glucohydrolase, EC 3.2.1.21, 3.2.1.74
   cellobiose + H2O -> 2 D-glucose  (cytosol)
   Genes: 575595.3.peg.1056 or 575595.3.peg.30

2. beta-glucosidase (methyl-alpha-D-glucoside)
   H2O + alpha-Methyl-D-glucoside <-> D-glucose + methanol  (cytosol)
   Genes: 575595.3.peg.1056 or 575595.3.peg.30

3. beta-glucosidase
   H2O + beta-Methylglucoside <-> D-glucose + methanol  (cytosol)
   Genes: 575595.3.peg.1056 or 575595.3.peg.30

4. Maltose phosphorylase
   Maltose + phosphate <-> beta D-Glucose 1-phosphate + D-glucose  (cytosol)
   Genes: 575595.3.peg.1159

5. alpha,alpha-Trehalose:orthophosphate beta-D-glucosyltransferase
   phosphate + Trehalose <-> beta D-Glucose 1-phosphate + D-glucose  (cytosol)
   Genes: 575595.3.peg.1159

6. 1,4-beta-D-Glucan glucohydrolase, reversible
   cellobiose + H2O <-> 2 beta D-glucose  (cytosol)
   Genes: 575595.3.peg.1056 or 575595.3.peg.30

7. Maltodextrin glucosidase (dextrin)
   Dextrin + 5 H2O -> 6 D-glucose  (cytosol)
   Genes: 575595.3.peg.1157

8. beta-fructofuranosidase, EC 3.2.1.26
   H2O + Sucrose 6-phosphate -> D-Fructose + D-Glucose 6-phosphate  (cytosol)
   Genes: 575595.3.peg.1779

9. Isomaltose 6-alpha-D-glucanohydrolase
   H2O + Isomaltose, Brachiose -> 2 D-glucose  (cytosol)
   Genes: 575595.3.peg.1157

10. maltose-6-phosphate hydrolase
   H2O + Maltose 6-phosphate -> D-Glucose 6-phosphate + D-glucose  (cytosol)
   Genes: 575595.3.peg.1354

11. Maltodextrin glucosidase (maltoheptaose), EC 3.2.1.20
   H2O + maltoheptaose -> D-glucose + Maltohexaose  (cytosol)
   Genes: 575595.3.peg.1157

12. Maltodextrin glucosidase (maltohexaose), EC 3.2.1.20
   H2O + Maltohexaose -> D-glucose + maltopentaose  (cytosol)
   Genes: 575595.3.peg.1157

13. Maltodextrin glucosidase (maltopentaose), EC 3.2.1.20, 3.2.1.74
   H2O + maltopentaose -> D-glucose + Maltotetraose  (cytosol)
   Genes: 575595.3.peg.1157

14. Maltodextrin glucosidase (maltotetraose)
   H2O + Maltotetraose -> D-glucose + maltotriose  (cytosol)
   Genes: 575595.3.peg.1157

15. Maltodextrin Glucosidase (Maltotriose), EC 3.2.1.20
   H2O + maltotriose -> D-glucose + Maltose  (cytosol)
   Genes: 575595.3.peg.1157

16. Alpha-Glucosidase, EC 3.2.1.20
   H2O + Maltose -> 2 D-glucose  (cytosol)
   Genes: 575595.3.peg.1157 or 575595.3.peg.1860 or 575595.3.peg.716

17. maltose O-acetyltransferase, EC 2.3.1.79
   Acetyl-CoA + Maltose <-> Acetyl-maltose + CoA  (cytosol)
   Genes: 575595.3.peg.1909

18. trehalose-6-phosphate hydrolase, EC 3.2.1.122, 3.2.1.93
   H2O + alpha,alpha-Trehalose 6-phosphate -> D-Glucose 6-phosphate + D-glucose  (cytosol)
   Genes: 575595.3.peg.329